Model Exported from COBRA Toolbox (hongzhonglu/yeast_GEM_multi_omics_analysis): Complex alcohol metabolism
Organism: Saccharomyces cerevisiae S288C
8 reactions and 10 genes.

1. 3-methyl-2-oxobutanoate decarboxylase (r_0062)
   3-methyl-2-oxobutanoate + H+ → CO2 + isobutyraldehyde  (cytoplasm)
   Genes: PDC6 or PDC1 or PDC5

2. aldehyde dehydrogenase (isobutyl alcohol, NAD) (r_0182)
   H+ + isobutyraldehyde + NADH → isobutanol + NAD  (cytoplasm)
   Genes: ADH5 or SFA1 or ADH1

3. aldehyde dehydrogenase (isobutyl alcohol, NADP) (r_0184)
   H+ + isobutyraldehyde + NADPH → isobutanol + NADP(+)  (cytoplasm)
   Genes: ADH7 or ADH6

4. 3-methyl-2-oxopentanoate decarboxylase (r_0064)
   (S)-3-methyl-2-oxopentanoate + H+ → 2-methylbutanal + CO2  (cytoplasm)
   Genes: THI3 or PDC6 or PDC1 or PDC5

5. aldehyde dehydrogenase (2-methylbutanol, NAD) (r_0166)
   2-methylbutanal + H+ + NADH → 2-methylbutanol + NAD  (cytoplasm)
   Genes: ADH5 or SFA1 or ADH1

6. aldehyde dehydrogenase (2-methylbutanol, NADP) (r_0168)
   2-methylbutanal + H+ + NADPH → 2-methylbutanol + NADP(+)  (cytoplasm)
   Genes: ADH7 or YPR1 or ADH6

7. aldehyde dehydrogenase (isoamyl alcohol, NAD) (r_0179)
   3-methylbutanal + H+ + NADH → isoamylol + NAD  (cytoplasm)
   Genes: ADH5 or SFA1 or ADH1
   Note: MetaNetX ID curated (PR #220)

8. aldehyde dehydrogenase (isoamyl alcohol, NADP) (r_0181)
   3-methylbutanal + H+ + NADPH → isoamylol + NADP(+)  (cytoplasm)
   Genes: ADH7 or ADH6
   Note: MetaNetX ID curated (PR #220)